Fructose and mannose metabolism in an organism that the file does not name
Subsystem of Published model iVM679, a genome-scale metabolic model of an organism that the file does not name. It holds 3 reactions.
The model file names no subsystems; reactions are grouped by the subsystem or pathway that their identifiers have in BiGG, VMH, KEGG or MetaCyc, so a group may be only a fragment of its pathway.

1. GDP-L-fucose synthase, EC 1.1.1.271
   gdpddman + h + nadph => gdpfuc + nadp  (cytoplasm)

2. mannose-1-phosphate guanylyltransferase (GDP) reversible
   gdp + h + man1p <=> gdpmann + pi  (cytoplasm)

3. D-Fructose 1-phosphate D-glyceraldehyde-3-phosphate-lyase, EC 4.1.2.13
   f1p <=> dhap + glyald  (cytoplasm)